A KEGG organism pathway
Organism: Escherichia coli O157:H7 EC4115 (EHEC) (Prokaryotes > Bacteria > Enterobacteria > Escherichia)
Projected from a reference pathway through KEGG orthologs, so not all of it need apply to this organism.

[Reaction sequence 1]
1. Nitrate => Nitrite. Nitrite + Acceptor + H2O <=> Nitrate + Reduced acceptor (R00798, EC 1.7.99.-). Catalysed by nitrate reductase / nitrite oxidoreductase, alpha subunit: narG (ECH74115_1708), narZ (ECH74115_2078); nitrate reductase / nitrite oxidoreductase, beta subunit: narH (ECH74115_1709), narY (ECH74115_2077); nitrate reductase gamma subunit: narI (ECH74115_1711), narV (ECH74115_2075); nitrate reductase (cytochrome): napA (ECH74115_3343); nitrate reductase (cytochrome), electron transfer subunit: napB (ECH74115_3340). Alternatively: Nitrate + Hydroquinone <=> Nitrite + Quinone + H2O (R09497, EC 1.7.5.1). Catalysed by nitrate reductase / nitrite oxidoreductase, alpha subunit: narG, narZ; nitrate reductase / nitrite oxidoreductase, beta subunit: narH, narY; nitrate reductase gamma subunit: narI, narV. Alternatively: 2 Ferrocytochrome + Nitrate <=> 2 Ferricytochrome + Nitrite + H2O (R03071, EC 1.9.6.1). Catalysed by nitrate reductase (cytochrome): napA.
2. Nitrite => Ammonia. Ammonia + 3 NAD+ + 2 H2O <=> Nitrite + 3 NADH + 3 H+ (R00787, EC 1.7.1.15). Catalysed by nitrite reductase (NADH) large subunit: nirB (ECH74115_4676); nitrite reductase (NADH) small subunit: nirD (ECH74115_4677). Alternatively: Ammonia + 2 H2O + 6 Ferricytochrome c <=> Nitrite + 6 Ferrocytochrome c + 6 H+ (R05712, EC 1.7.2.2). Catalysed by nitrite reductase (cytochrome c-552): nrfA (ECH74115_5575).

[Further reactions]
Carbamoyl phosphate => Carbamate. ATP + Carbamate <=> ADP + Carbamoyl phosphate (R01395, EC 2.7.2.2). Catalysed by carbamate kinase: ECH74115_0388, ECH74115_4164, arcC (ECH74115_0622).
Ammonia => L-Glutamine. ATP + L-Glutamate + Ammonia <=> ADP + Orthophosphate + L-Glutamine (R00253, EC 6.3.1.2). Catalysed by glutamine synthetase: glnA (ECH74115_5316).
L-Glutamate <=> Ammonia. L-Glutamate + NADP+ + H2O <=> 2-Oxoglutarate + Ammonia + NADPH + H+ (R00248, EC 1.4.1.13, 1.4.1.4). Catalysed by glutamate dehydrogenase (NADP+): gdhA (ECH74115_2481); glutamate synthase (NADPH) large chain: gltB (ECH74115_4535); glutamate synthase (NADPH) small chain: gltD (ECH74115_4536).
L-Glutamine => L-Glutamate. 2 L-Glutamate + NADP+ <=> L-Glutamine + 2-Oxoglutarate + NADPH + H+ (R00114, EC 1.4.1.13). Catalysed by glutamate synthase (NADPH) large chain: gltB; glutamate synthase (NADPH) small chain: gltD.
CO2 => HCO3-. HCO3- + H+ <=> CO2 + H2O (R10092, EC 4.2.1.1). Catalysed by carbonic anhydrase: can (ECH74115_0134), cynT (ECH74115_0412).
HCO3- + Cyanate => Carbamate. Cyanate + H+ + HCO3- <=> CO2 + Carbamate (R03546, EC 4.2.1.104). Catalysed by cyanate lyase: cynS (ECH74115_0413).
Hydroxylamine => Ammonia. Ammonia + NAD+ + H2O <=> Hydroxylamine + NADH + H+ (R00143, EC 1.7.99.1). Catalysed by hydroxylamine reductase: hcp (ECH74115_1034).

[Other genes on the map]
narU (ECH74115_2079): nitrite extrusion protein 2 [K02575]
narK (ECH74115_1707): nitrite extrusion protein 1 [K02575]

The pathway described above: Nitrogen metabolism - Escherichia coli O157:H7 EC4115 (EHEC)
KEGG pathway ecf00910
Class: Metabolism > Energy metabolism

[Modules complete in this genome]
Dissimilatory nitrate reduction, nitrate => ammonia (M00530)
